One subsystem of SRR22360830_bin.16 (ParkinsonLab/Chicken_microbiome), a genome-scale metabolic model of an organism or community that the file does not name: 4 reactions and 2 genes.

- H2O + UDP-N-acetylglucosamine → UDP + N-Acetyl-D-mannosamine in the cytosol. UDP-N-acetyl-D-glucosamine 2-epimerase (EC 5.1.3.14), encoded by k141_20415_3972_2833.
- UDP-N-acetylglucosamine ⇌ UDP-N-acetyl-D-mannosamine in the cytosol. UDP-N-acetyl-D-glucosamine 2-epimerase (EC 5.1.3.14), encoded by k141_20415_3972_2833.
- H2O + UDP-N-acetyl-D-mannosamine → UDP + N-Acetyl-D-mannosamine in the cytosol. N-acetyl-D-mannosamine N-acetylmannosaminohydrolase (EC 5.1.3.14), encoded by k141_20415_3972_2833.
- UDP-N-acetylglucosamine + Undecaprenylphosphate ⇌ UMP + Undecaprenyl diphospho N-acetyl-glucosamine in the cytosol. UDP-N-acetyl-D-glucosamine:undecaprenyl-phosphate N-acetyl-D-glucosamine phosphotransferase (EC 2.7.8.33), encoded by k141_20415_5039_4041.

Subsystem: Escherichia coli serotype O:1B/Salmonella enterica serotype O:42 O antigen biosynthesis